Pathway: Acarbose and validamycin biosynthesis - Francisella philomiragia GA01-2801
KEGG pathway fpj00525
Organism: Francisella philomiragia GA01-2801 (Prokaryotes > Bacteria > other Gammaproteobacteria > Francisella)
The steps and any description are KEGG's general ones. This genome's genes are matched to them by orthology.
Class: Metabolism > Biosynthesis of other secondary metabolites

Reactions:
D-Glucose 1-phosphate => dTDP-glucose. dTTP + D-Glucose 1-phosphate <=> Diphosphate + dTDP-glucose (R02328, EC 2.7.7.24). Catalysed by glucose-1-phosphate thymidylyltransferase: rfbA (LA02_869).
dTDP-glucose => dTDP-4-oxo-6-deoxy-D-glucose. dTDP-glucose <=> dTDP-4-oxo-6-deoxy-D-glucose + H2O (R06513, EC 4.2.1.46). Catalysed by dTDP-glucose 4,6-dehydratase: rfbB (LA02_875).
